One subsystem of AGORA2 Bacteroidetes oral taxon 274 str F0058, a genome-scale metabolic model of Bacteroidetes oral taxon 274 str F0058, version 2.01: 14 reactions and 8 genes.

reaction | equation | compartment | EC | gene rule | PMID
1-deoxy-D-xylulose 5-phosphate synthase | Glyceraldehyde 3-phosphate + proton + Pyruvate => Carbon dioxide + 1-deoxy-D-xylulose 5-phosphate | cytosol | 4.1.3.37 | HMPREF0156_RS08340 | -
1-deoxy-D-xylulose reductoisomerase, reversible | 1-deoxy-D-xylulose 5-phosphate + proton + Nicotinamide adenine dinucleotide phosphate - reduced <=> 2-C-methyl-D-erythritol 4-phosphate + Nicotinamide adenine dinucleotide phosphate | cytosol | 1.1.1.267 | HMPREF0156_RS03805 | -
2-C-methyl-D-erythritol 4-phosphate cytidylyltransferase | 2-C-methyl-D-erythritol 4-phosphate + CTP + proton => 4-(cytidine 5-diphospho)-2-C-methyl-D-erythritol + Diphosphate | cytosol | 2.7.7.60 | HMPREF0156_RS03670 | -
4-(cytidine 5-diphospho)-2-C-methyl-D-erythritol kinase | 4-(cytidine 5-diphospho)-2-C-methyl-D-erythritol + ATP => 2-phospho-4-(cytidine 5-diphospho)-2-C-methyl-D-erythritol + ADP + proton | cytosol | 2.7.1.148 | HMPREF0156_RS08525 | -
2-C-methyl-D-erythritol 2,4-cyclodiphosphate synthase | 2-phospho-4-(cytidine 5-diphospho)-2-C-methyl-D-erythritol => 2-C-methyl-D-erythritol 2,4-cyclodiphosphate + CMP | cytosol | 4.6.1.12 | HMPREF0156_RS05495 | -
2C-methyl-D-erythritol 2,4 cyclodiphosphate dehydratase | 2-C-methyl-D-erythritol 2,4-cyclodiphosphate + Nicotinamide adenine dinucleotide - reduced => 1-hydroxy-2-methyl-2-(E)-butenyl 4-diphosphate + Water + Nicotinamide adenine dinucleotide | cytosol | 1.17.7.1 | HMPREF0156_RS06445 | -
1-hydroxy-2-methyl-2-(E)-butenyl 4-diphosphate reductase (dmpp) | 1-hydroxy-2-methyl-2-(E)-butenyl 4-diphosphate + proton + Nicotinamide adenine dinucleotide - reduced => Dimethylallyl diphosphate + Water + Nicotinamide adenine dinucleotide | cytosol | 1.17.1.2 | HMPREF0156_RS07665 | -
4-hydroxy-3-methylbut-2-enyl diphosphate reductase (NADP), reversible | 1-hydroxy-2-methyl-2-(E)-butenyl 4-diphosphate + proton + Nicotinamide adenine dinucleotide phosphate - reduced <=> Dimethylallyl diphosphate + Water + Nicotinamide adenine dinucleotide phosphate | cytosol | 1.17.1.2 | HMPREF0156_RS07665 | -
1-hydroxy-2-methyl-2-(E)-butenyl 4-diphosphate reductase (ipdp) | 1-hydroxy-2-methyl-2-(E)-butenyl 4-diphosphate + proton + Nicotinamide adenine dinucleotide - reduced => Water + Isopentenyl diphosphate + Nicotinamide adenine dinucleotide | cytosol | 1.17.1.2 | HMPREF0156_RS07665 | -
geranylgeranyltranstransferase | 2-trans,6-trans,10-trans-geranylgeranyl diphosphate(3-) + Isopentenyl diphosphate => all-trans-Pentaprenyl diphosphate + Diphosphate | cytosol | 2.5.1.81 | HMPREF0156_RS03675 | -
trans-pentaprenyltranstransferase | Isopentenyl diphosphate + all-trans-Pentaprenyl diphosphate => all-trans-Hexaprenyl diphosphate + Diphosphate | cytosol | 2.5.1.90 | HMPREF0156_RS03675 | -
trans-hexaprenyltranstransferase | all-trans-Hexaprenyl diphosphate + Isopentenyl diphosphate => all-trans-Heptaprenyl diphosphate + Diphosphate | cytosol | 2.5.1.30 | HMPREF0156_RS03675 | -
all-trans-Heptaprenyltransferase | all-trans-Heptaprenyl diphosphate + Isopentenyl diphosphate => all-trans-Octaprenyl diphosphate + Diphosphate | cytosol | 2.5.1.90 | HMPREF0156_RS03675 | -
isopentenyl-diphosphateNAD(P)+ oxidoreductase | 1-hydroxy-2-methyl-2-(E)-butenyl 4-diphosphate + proton + Nicotinamide adenine dinucleotide phosphate - reduced => Water + Isopentenyl diphosphate + Nicotinamide adenine dinucleotide phosphate | cytosol | 1.17.1.2 | HMPREF0156_RS07665 | -

Genes: HMPREF0156_RS08525, HMPREF0156_RS07665, HMPREF0156_RS03805, HMPREF0156_RS08340, HMPREF0156_RS03675, HMPREF0156_RS06445, HMPREF0156_RS05495, HMPREF0156_RS03670

Subsystem: Terpenoid backbone biosynthesis